Pantothenate and coa biosynthesis in Saccharomyces cerevisiae S288C
Subsystem of The Consensus Genome-Scale Metabolic Model of Yeast (hongzhonglu/digital_cell_course), a genome-scale metabolic model of Saccharomyces cerevisiae S288C. It holds 10 reactions and 10 genes.

1. 2-dehydropantoate 2-reductase, EC 1.1.1.169
   2-dehydropantoate + H+ + NADPH => (R)-pantoate + NADP(+)  (cytoplasm)
   Genes: PAN5

2. pantothenate synthase, EC 6.3.2.1
   (R)-pantoate + ATP + beta-alanine => (R)-pantothenate + AMP + diphosphate + H+  (cytoplasm)
   Genes: PAN6

3. pantothenate kinase, EC 2.7.1.33
   (R)-pantothenate + ATP => (R)-4'-phosphopantothenic acid + ADP + H+  (cytoplasm)
   Genes: CAB1

4. phosphopantothenate-cysteine ligase, EC 6.3.2.5
   (R)-4'-phosphopantothenic acid + CTP + L-cysteine => CMP + diphosphate + H+ + N-[(R)-4-phosphonopantothenoyl]-L-cysteine  (cytoplasm)
   Genes: CAB2

5. phosphopantothenoylcysteine decarboxylase, EC 4.1.1.36
   H+ + N-[(R)-4-phosphonopantothenoyl]-L-cysteine => CO2 + pantetheine 4'-phosphate  (cytoplasm)
   Genes: CAB3 and SIS2 and VHS3

6. pantetheine-phosphate adenylyltransferase, EC 2.7.7.3
   ATP + H+ + pantetheine 4'-phosphate => 3'-dephospho-CoA + diphosphate  (cytoplasm)
   Genes: CAB4
   Evidence: PMID 19266201

7. dephospho-CoA kinase
   3'-dephospho-CoA + ATP => ADP + CoA + H+  (cytoplasm)
   Genes: CAB5

8. 3-methyl-2-oxobutanoate hydroxymethyltransferase, EC 2.1.2.11
   3-methyl-2-oxobutanoate + 5,10-methylenetetrahydrofolate + H2O => 2-dehydropantoate + THF  (mitochondrion)
   Genes: ECM31

9. panthetheine-phosphate adenylyltransferase
   ATP + H+ + pantetheine 4'-phosphate => 3'-dephospho-CoA + diphosphate  (mitochondrion)

10. dephospho-CoA kinase, EC 2.7.1.24
   3'-dephospho-CoA + ATP => ADP + CoA + H+  (mitochondrion)
   Genes: CAB5